One subsystem of Path2Models BMID000000142836, a genome-scale metabolic model of Clostridium botulinum (strain H04402 065 / Type A5): 39 reactions and 43 genes.
The model assigns no subsystems; reactions are grouped by the KEGG pathway of their KEGG reaction, so a group may be only a fragment of its pathway. Arrows are two-way because the pipeline did not curate directions.

1. D-fructose-1,6-bisphosphate D-glyceraldehyde-3-phosphate-lyase (glycerone-phosphate-forming), EC 4.1.2.13
   D-fructofuranose 1,6-bisphosphate(4-) ⇌ D-glyceraldehyde 3-phosphate + glycerone phosphate  (intracellular)
   Genes: H04402_00182

2. D-glyceraldehyde-3-phosphate:NAD+ oxidoreductase (phosphorylating), EC 1.2.1.12, 1.2.1.13, 1.2.1.59
   H(+) + NADH(2-) + 3-phosphonato-D-glyceroyl phosphate(4-) ⇌ D-glyceraldehyde 3-phosphate + NAD(+) + phosphate  (intracellular)
   Genes: H04402_00215 or H04402_01172

3. D-glyceraldehyde-3-phosphate aldose-ketose-isomerase, EC 5.3.1.1
   glycerone phosphate ⇌ D-glyceraldehyde 3-phosphate  (intracellular)
   Genes: H04402_00217

4. D-glyceraldehyde-3-phosphate:ferredoxin oxidoreductase, EC 1.2.7.5, 1.2.7.6
   2 H(+) + 3-phospho-D-glycerate + 2 reduced ferredoxin ⇌ 2 oxidized ferredoxin + H2O + D-glyceraldehyde 3-phosphate  (intracellular)
   Genes: H04402_01957

5. D-glyceraldehyde-3-phosphate:NADP+ oxidoreductase (phosphorylating), EC 1.2.1.13, 1.2.1.59
   H(+) + 3-phosphonato-D-glyceroyl phosphate(4-) + NADPH ⇌ NADP(+) + D-glyceraldehyde 3-phosphate + phosphate  (intracellular)
   Genes: H04402_00215 or H04402_01172

6. D-glyceraldehyde 3-phosphate:NADP+ oxidoreductase, EC 1.2.1.9
   H2O + NADP(+) + D-glyceraldehyde 3-phosphate ⇌ 2 H(+) + 3-phospho-D-glycerate + NADPH  (intracellular)
   Genes: H04402_01957

7. 2-Phospho-D-glycerate 2,3-phosphomutase, EC 5.4.2.1, 5.4.2.4
   3-phospho-D-glycerate ⇌ 2-phospho-D-glycerate  (intracellular)
   Genes: H04402_00218

8. 2-phospho-D-glycerate hydro-lyase (phosphoenolpyruvate-forming), EC 4.2.1.11
   H2O + phosphoenolpyruvate ⇌ 2-phospho-D-glycerate  (intracellular)
   Genes: H04402_00219

9. ATP:3-phospho-D-glycerate 1-phosphotransferase, EC 2.7.2.3
   3-phosphonato-D-glyceroyl phosphate(4-) + ADP ⇌ 3-phospho-D-glycerate + ATP  (intracellular)
   Genes: H04402_00216

10. Ethanol:NADP+ oxidoreductase, EC 1.1.1.1, 1.1.1.184, 1.1.1.191, 1.1.1.2, 1.1.1.21, 1.1.1.215, 1.1.1.263, 1.1.1.265, 1.1.1.283, 1.1.1.71, 1.1.1.72, 1.1.1.79, 1.1.1.91
   H(+) + NADPH + acetaldehyde ⇌ ethanol + NADP(+)  (intracellular)
   Genes: H04402_00353

11. ethanol:NAD+ oxidoreductase, EC 1.1.1.1, 1.1.1.6, 1.1.1.71, 1.1.1.78
   H(+) + NADH(2-) + acetaldehyde ⇌ ethanol + NAD(+)  (intracellular)
   Genes: H04402_00353

12. ethanol:cytochrome c oxidoreductase, EC 1.1.2.8
   2 H(+) + 2 ferrocytochrome c + acetaldehyde ⇌ 2 ferricytochrome c + ethanol  (intracellular)
   Genes: H04402_00353

13. ethanol:cytochrome c oxidoreductase, EC 1.1.2.7
   2 H(+) + 2 a reduced cytochrome cL + acetaldehyde ⇌ ethanol + 2 Cytochrome cL  (intracellular)
   Genes: H04402_00353

14. (S)-Lactate:NAD+ oxidoreductase, EC 1.1.1.27
   H(+) + NADH(2-) + pyruvate ⇌ (S)-lactate + NAD(+)  (intracellular)
   Genes: H04402_01586

15. enzyme N6-(dihydrolipoyl)lysine:NAD+ oxidoreductase, EC 1.8.1.4
   H(+) + NADH(2-) + Enzyme N6-(lipoyl)lysine ⇌ dihydrolipoylprotein + NAD(+)  (intracellular)
   Genes: H04402_00775 or H04402_01706 or H04402_03522 or H04402_03523 or H04402_03524 or H04402_03525 or H04402_01702 or H04402_01703 or H04402_01705

16. acetyl-CoA:enzyme N6-(dihydrolipoyl)lysine S-acetyltransferase, EC 2.3.1.12
   dihydrolipoylprotein + acetyl-CoA(4-) ⇌ CoA + [Dihydrolipoyllysine-residue acetyltransferase] S-acetyldihydrolipoyllysine  (intracellular)
   Genes: H04402_01705 or H04402_00775 or H04402_01702 or H04402_01703 or H04402_01706

17. R03270, EC 1.2.4.1
   H(+) + [Dihydrolipoyllysine-residue acetyltransferase] S-acetyldihydrolipoyllysine + Thiamine diphosphate ⇌ 2-Hydroxyethyl-ThPP + Enzyme N6-(lipoyl)lysine  (intracellular)
   Genes: H04402_01702 or H04402_01703 or H04402_00775 or H04402_01705 or H04402_01706

18. pyruvate:thiamin diphosphate acetaldehydetransferase (decarboxylating), EC 1.2.4.1, 2.2.1.6, 4.1.1.1
   H(+) + H(+) + pyruvate + Thiamine diphosphate ⇌ CO(2) + 2-Hydroxyethyl-ThPP  (intracellular)
   Genes: H04402_01702 or H04402_01703 or H04402_00775 or H04402_01705 or H04402_01706

19. pyruvate:ferredoxin 2-oxidoreductase (CoA-acetylating), EC 1.2.7.-, 1.2.7.1
   H(+) + CO(2) + reduced ferredoxin + acetyl-CoA(4-) ⇌ CoA + oxidized ferredoxin + pyruvate  (intracellular)
   Genes: H04402_01263 or H04402_02840 or H04402_00775 or H04402_01702 or H04402_01703 or H04402_01705 or H04402_01706 or H04402_02123 or H04402_03270 or H04402_03303

20. ATP:pyruvate 2-O-phosphotransferase, EC 2.7.1.40
   pyruvate + ATP ⇌ H(+) + ADP + phosphoenolpyruvate  (intracellular)
   Genes: H04402_03471

21. ATP:D-fructose-6-phosphate 1-phosphotransferase, EC 2.7.1.11
   H(+) + D-fructofuranose 1,6-bisphosphate(4-) + ADP ⇌ ATP + beta-D-fructofuranose 6-phosphate(2-)  (intracellular)
   Genes: H04402_02018 or H04402_03472 or H04402_00540 or H04402_02709

22. D-Fructose-1,6-bisphosphate 1-phosphohydrolase, EC 3.1.3.11
   H2O + D-fructofuranose 1,6-bisphosphate(4-) ⇌ beta-D-fructofuranose 6-phosphate(2-) + phosphate  (intracellular)
   Genes: H04402_00540 or H04402_02709 or H04402_02018 or H04402_03472

23. alpha-D-Glucose 6-phosphate ketol-isomerase, EC 5.3.1.9
   beta-D-fructofuranose 6-phosphate(2-) ⇌ alpha-D-glucose 6-phosphate(2-)  (intracellular)
   Genes: H04402_03364

24. Protein-N(pai)-phosphohistidine:sugar N(pai)-phosphotransferase, EC 2.7.1.69
   2 H(+) + alpha-D-glucose 6-phosphate(2-) + Protein histidine ⇌ D-glucopyranose + Protein N(pi)-phospho-L-histidine  (intracellular)
   Genes: H04402_00259 or H04402_00262 or H04402_00269 or H04402_00279 or H04402_00281 or H04402_01675 or H04402_02833

25. Protein-N(pai)-phosphohistidine:sugar N(pai)-phosphotransferase, EC 2.7.1.69
   2 H(+) + arbutin 6-phosphate + Protein histidine ⇌ hydroquinone O-beta-D-glucopyranoside + Protein N(pi)-phospho-L-histidine  (intracellular)
   Genes: H04402_00262 or H04402_00267 or H04402_00269 or H04402_00281 or H04402_02833

26. Protein-N(pai)-phosphohistidine:sugar N(pai)-phosphotransferase, EC 2.7.1.69
   2 H(+) + salicin-6-phosphate + Protein histidine ⇌ salicin + Protein N(pi)-phospho-L-histidine  (intracellular)
   Genes: H04402_00262 or H04402_00269 or H04402_00281 or H04402_02833

27. alpha-D-Glucose 1-phosphate 1,6-phosphomutase, EC 5.4.2.10, 5.4.2.2, 5.4.2.5, 5.4.2.6, 5.4.2.8
   alpha-D-glucose 6-phosphate(2-) ⇌ alpha-D-glucose 1-phosphate(2-)  (intracellular)
   Genes: H04402_03196

28. alpha-D-Glucose 6-phosphate ketol-isomerase, EC 5.1.3.15, 5.3.1.9
   alpha-D-glucose 6-phosphate(2-) ⇌ beta-D-glucose 6-phosphate(2-)  (intracellular)
   Genes: H04402_03364

29. D-glucose-6-phosphate aldose-ketose-isomerase, EC 5.3.1.9
   beta-D-fructofuranose 6-phosphate(2-) ⇌ beta-D-glucose 6-phosphate(2-)  (intracellular)
   Genes: H04402_03364

30. ATP:beta-D-glucose 6-phosphotransferase, EC 2.7.1.1, 2.7.1.2
   H(+) + beta-D-glucose 6-phosphate(2-) + ADP ⇌ beta-D-glucose + ATP  (intracellular)
   Genes: H04402_01673

31. Polyphosphate:D-glucose 6-phosphotransferase, EC 2.7.1.63
   beta-D-glucose + an oligophosphate ⇌ an oligophosphate + beta-D-glucose 6-phosphate(2-)  (intracellular)
   Genes: H04402_01673

32. Polyphosphate:D-glucose 6-phosphotransferase, EC 2.7.1.63
   an oligophosphate + alpha-D-glucose ⇌ an oligophosphate + alpha-D-glucose 6-phosphate(2-)  (intracellular)
   Genes: H04402_01673

33. ATP:alpha-D-glucose 6-phosphotransferase, EC 2.7.1.1, 2.7.1.2
   H(+) + alpha-D-glucose 6-phosphate(2-) + ADP ⇌ ATP + alpha-D-glucose  (intracellular)
   Genes: H04402_01673

34. alpha-D-Glucose 6-phosphate phosphohydrolase, EC 3.1.3.9
   H2O + alpha-D-glucose 6-phosphate(2-) ⇌ phosphate + alpha-D-glucose  (intracellular)
   Genes: H04402_01673

35. ADP:D-glucose 6-phosphotransferase, EC 2.7.1.147
   H(+) + AMP + alpha-D-glucose 6-phosphate(2-) ⇌ ADP + alpha-D-glucose  (intracellular)
   Genes: H04402_01673

36. Arbutin 6-phosphate glucohydrolase, EC 3.2.1.86
   H2O + arbutin 6-phosphate ⇌ hydroquinone + beta-D-glucose 6-phosphate(2-)  (intracellular)
   Genes: H04402_00951 or H04402_01272 or H04402_03456

37. Salicin 6-phosphate glucohydrolase, EC 3.2.1.86
   H2O + salicin-6-phosphate ⇌ salicyl alcohol + beta-D-glucose 6-phosphate(2-)  (intracellular)
   Genes: H04402_00951 or H04402_01272 or H04402_03456

38. ADP:D-glucose 6-phosphotransferase, EC 2.7.1.147
   H(+) + AMP + beta-D-glucose 6-phosphate(2-) ⇌ beta-D-glucose + ADP  (intracellular)
   Genes: H04402_01673

39. ADP:D-fructose-6-phosphate 1-phosphotransferase, EC 2.7.1.146
   H(+) + AMP + D-fructofuranose 1,6-bisphosphate(4-) ⇌ ADP + beta-D-fructofuranose 6-phosphate(2-)  (intracellular)
   Genes: H04402_00540 or H04402_02018 or H04402_02709 or H04402_03472

Subsystem: Glycolysis / Gluconeogenesis